Path2Models BMID000000140635: Pyrimidine metabolism
Organism: Clostridium perfringens (strain 13 / Type A)
66 reactions and 50 genes.
The model assigns no subsystems; reactions are grouped by the KEGG pathway of their KEGG reaction, so a group may be only a fragment of its pathway. Arrows are two-way because the pipeline did not curate directions.

1. ATP:UMP phosphotransferase, EC 2.7.4.14, 2.7.4.22, 2.7.4.25, 2.7.4.4
   UDP + ADP ⇌ ATP + UMP(2-)  (intracellular)
   Genes: CPE1698 or CPE1084
   KEGG R00158

2. UMP:diphosphate phospho-alpha-D-ribosyltransferase, EC 2.4.2.9
   uracil + 5-phosphoribosyl diphosphate ⇌ diphosphate(3-) + UMP(2-)  (intracellular)
   Genes: CPE1849 or CPE2197
   KEGG R00966

3. Orotidine-5'-phosphate:diphosphate phospho-alpha-D-ribosyl-transferase, EC 2.4.2.10
   orotate + 5-phosphoribosyl diphosphate ⇌ diphosphate(3-) + orotidine 5'-phosphate(3-)  (intracellular)
   Genes: CPE1177
   KEGG R01870

4. orotidine-5'-phosphate carboxy-lyase (UMP-forming), EC 4.1.1.23
   H(+) + orotidine 5'-phosphate(3-) ⇌ CO(2) + UMP(2-)  (intracellular)
   Genes: CPE1180
   KEGG R00965

5. ATP:uridine 5'-phosphotransferase, EC 2.7.1.48
   H(+) + ADP + UMP(2-) ⇌ uridine + ATP  (intracellular)
   Genes: CPE1347 or CPE1770
   KEGG R00964

6. UTP:uridine 5'-phosphotransferase, EC 2.7.1.48
   2 H(+) + UDP + UMP(2-) ⇌ UTP (3-) + uridine  (intracellular)
   Genes: CPE1347 or CPE1770
   KEGG R00967

7. GTP:uridine 5'-phosphotransferase, EC 2.7.1.48
   H(+) + uridine + GTP ⇌ H(+) + GDP(2-) + UMP(2-)  (intracellular)
   Genes: CPE1347 or CPE1770
   KEGG R00968

8. GTP:cytidine 5'-phosphotransferase, EC 2.7.1.-, 2.7.1.48
   H(+) + cytidine + GTP ⇌ H(+) + GDP(2-) + CMP  (intracellular)
   Genes: CPE1347 or CPE1770
   KEGG R00517

9. ITP:uridine 5'-phosphotransferase, EC 2.7.1.48
   2 H(+) + UMP(2-) + IDP ⇌ uridine + ITP(3-)  (intracellular)
   Genes: CPE1347 or CPE1770
   KEGG R00970

10. ITP:cytidine 5'-phosphotransferase, EC 2.7.1.48
   2 H(+) + CMP + IDP ⇌ cytidine + ITP(3-)  (intracellular)
   Genes: CPE1347 or CPE1770
   KEGG R00962

11. ATP:cytidine 5'-phosphotransferase, EC 2.7.1.-, 2.7.1.48, 2.7.1.76
   H(+) + CMP + ADP ⇌ ATP + cytidine  (intracellular)
   Genes: CPE1347 or CPE1770
   KEGG R00513

12. UTP:cytidine 5'-phosphotransferase, EC 2.7.1.48
   2 H(+) + UDP + CMP ⇌ UTP (3-) + cytidine  (intracellular)
   Genes: CPE1347 or CPE1770
   KEGG R00516

13. dATP:cytidine 5'-phosphotransferase, EC 2.7.1.48
   H(+) + CMP + dADP ⇌ dATP + cytidine  (intracellular)
   Genes: CPE1347 or CPE1770
   KEGG R01548

14. dGTP:cytidine 5'-phosphotransferase, EC 2.7.1.48
   2 H(+) + CMP + dGDP ⇌ cytidine + dGTP(3-)  (intracellular)
   Genes: CPE1347 or CPE1770
   KEGG R02091

15. dTTP:cytidine 5'-phosphotransferase, EC 2.7.1.48
   2 H(+) + dTDP + CMP ⇌ cytidine + dTTP(3-)  (intracellular)
   Genes: CPE1347 or CPE1770
   KEGG R02096

16. dCTP:cytidine 5'-phosphotransferase, EC 2.7.1.48
   2 H(+) + CMP + dCDP ⇌ cytidine + dCTP(3-)  (intracellular)
   Genes: CPE1347 or CPE1770
   KEGG R02371

17. dUTP:cytidine 5'-phosphotransferase, EC 2.7.1.48
   2 H(+) + CMP + dUDP ⇌ cytidine + dUTP(3-)  (intracellular)
   Genes: CPE1347 or CPE1770
   KEGG R02372

18. Cytidine aminohydrolase, EC 3.5.4.5
   H(+) + H2O + cytidine ⇌ NH4(+) + uridine  (intracellular)
   Genes: CPE2016
   KEGG R01878

19. UTP:ammonia ligase (ADP-forming), EC 6.3.4.2
   2 H(+) + CTP(3-) + ADP + phosphate ⇌ UTP (3-) + NH4(+) + ATP  (intracellular)
   Genes: CPE2208
   KEGG R00571

20. Cytosine aminohydrolase, EC 3.5.4.1
   H(+) + H2O + cytosine ⇌ NH4(+) + uracil  (intracellular)
   Genes: CPE0756
   KEGG R00974

21. dCMP aminohydrolase, EC 3.5.4.12, 3.5.4.14
   H(+) + H2O + dCMP(2-) ⇌ NH4(+) + dUMP  (intracellular)
   Genes: CPE1066
   KEGG R01663

22. 5,10-methylenetetrahydrofolate,NADPH:dUMP C-methyltransferase, EC 2.1.1.148
   H(+) + (6R)-5,10-methylenetetrahydrofolate + dUMP + NADPH ⇌ dTMP + NADP(+) + (6S)-5,6,7,8-tetrahydrofolate  (intracellular)
   Genes: CPE2425
   KEGG R06613

23. ATP:thymidine 5'-phosphotransferase, EC 2.7.1.21
   H(+) + dTMP + ADP ⇌ ATP + thymidine  (intracellular)
   Genes: CPE2204
   KEGG R01567

24. NADPH:oxidized-thioredoxin oxidoreductase, EC 1.6.4.5, 1.8.1.9
   H(+) + thioredoxin disulfide + NADPH ⇌ thioredoxin + NADP(+)  (intracellular)
   Genes: CPE0783 or CPE2354 or CPE2440
   KEGG R02016

25. 2'-Deoxyuridine 5'-diphosphate:oxidized-thioredoxin 2'-oxidoreductase, EC 1.17.4.1
   thioredoxin + UDP ⇌ thioredoxin disulfide + H2O + dUDP  (intracellular)
   Genes: CPE2360 or CPE2361
   KEGG R02018

26. dUTP:uridine 5'-phosphotransferase, EC 2.7.1.48
   2 H(+) + dUDP + UMP(2-) ⇌ uridine + dUTP(3-)  (intracellular)
   Genes: CPE1347 or CPE1770
   KEGG R02332

27. 2'-Deoxyuridine 5'-triphosphate:oxydized-thioredoxin 2'-oxidoreductase, EC 1.17.4.2
   thioredoxin disulfide + H2O + dUTP(3-) ⇌ UTP (3-) + thioredoxin  (intracellular)
   Genes: CPE0917 or CPE2507
   KEGG R02023

28. 2'-Deoxyuridine 5'-triphosphate:oxydized-thioredoxin 2'-oxidoreductase, EC 1.17.4.2
   thioredoxin + CTP(3-) ⇌ thioredoxin disulfide + H2O + dCTP(3-)  (intracellular)
   Genes: CPE0917 or CPE2507
   KEGG R02022

29. dCTP:uridine 5'-phosphotransferase, EC 2.7.1.48
   2 H(+) + dCDP + UMP(2-) ⇌ uridine + dCTP(3-)  (intracellular)
   Genes: CPE1347 or CPE1770
   KEGG R02327

30. ATP:dCDP phosphotransferase, EC 2.7.4.6
   H(+) + ATP + dCDP ⇌ dCTP(3-) + ADP  (intracellular)
   Genes: CPE1972
   KEGG R02326

31. Deoxycytidine triphosphate:DNA deoxynucleotidyltransferase (DNA-directed), EC 2.7.7.7
   diphosphate(3-) + DNA ⇌ dCTP(3-) + DNA  (intracellular)
   Genes: CPE0002 or CPE0045 or CPE0360 or CPE1401 or CPE1691 or CPE1994 or CPE2043 or CPE2449
   KEGG R00377

32. deoxythymidine triphosphate:DNA deoxynucleotidyltransferase (DNA-directed), EC 2.7.7.7
   diphosphate(3-) + DNA ⇌ dTTP(3-) + DNA  (intracellular)
   Genes: CPE0002 or CPE0045 or CPE0360 or CPE1401 or CPE1691 or CPE1994 or CPE2043 or CPE2449
   KEGG R00378

33. dTTP:uridine 5'-phosphotransferase, EC 2.7.1.48
   2 H(+) + dTDP + UMP(2-) ⇌ uridine + dTTP(3-)  (intracellular)
   Genes: CPE1347 or CPE1770
   KEGG R02097

34. ATP:dTDP phosphotransferase, EC 2.7.4.6
   H(+) + dTDP + ATP ⇌ dTTP(3-) + ADP  (intracellular)
   Genes: CPE1972
   KEGG R02093

35. dATP:uridine 5'-phosphotransferase, EC 2.7.1.48
   H(+) + dADP + UMP(2-) ⇌ dATP + uridine  (intracellular)
   Genes: CPE1347 or CPE1770
   KEGG R01549

36. dGTP:uridine 5'-phosphotransferase, EC 2.7.1.48
   2 H(+) + dGDP + UMP(2-) ⇌ uridine + dGTP(3-)  (intracellular)
   Genes: CPE1347 or CPE1770
   KEGG R01880

37. Uridine:phosphate alpha-D-ribosyltransferase, EC 2.4.2.2, 2.4.2.3
   uridine + phosphate ⇌ uracil + alpha-D-ribose 1-phosphate(2-)  (intracellular)
   Genes: CPE0387
   KEGG R01876

38. Cytidine:orthophosphate alpha-D-ribosyltransferase, EC 2.4.2.2
   cytidine + phosphate ⇌ alpha-D-ribose 1-phosphate(2-) + cytosine  (intracellular)
   Genes: CPE1807
   KEGG R02296

39. Cytidine ribohydrolase, EC 3.2.2.1, 3.2.2.3, 3.2.2.8
   H2O + cytidine ⇌ beta-D-ribose + cytosine  (intracellular)
   Genes: CPE1807
   KEGG R02137

40. deoxyuridine:orthophosphate 2-deoxy-D-ribosyltransferase, EC 2.4.2.1, 2.4.2.2, 2.4.2.23, 2.4.2.4
   2'-deoxyuridine + phosphate ⇌ uracil + 2-deoxy-alpha-D-ribose 1-phosphate(2-)  (intracellular)
   Genes: CPE0398 or CPE1398 or CPE2495
   KEGG R02484

41. 2'-Deoxycytidine diphosphate:oxidized-thioredoxin 2'-oxidoreductase, EC 1.17.4.1
   thioredoxin + CDP ⇌ thioredoxin disulfide + H2O + dCDP  (intracellular)
   Genes: CPE2360 or CPE2361
   KEGG R02024

42. ATP:dCMP phosphotransferase, EC 2.7.4.14, 2.7.4.25, 2.7.4.-
   dCDP + ADP ⇌ dCMP(2-) + ATP  (intracellular)
   Genes: CPE1084
   KEGG R01665

43. dCDP nucleotidohydrolase, EC 3.6.1.12, 3.6.1.15, 3.6.1.19, 3.6.1.6, 3.6.1.9
   H2O + dCDP ⇌ H(+) + dCMP(2-) + phosphate  (intracellular)
   Genes: CPE1084
   KEGG R01667

44. UTP:RNA uridylyltransferase, EC 2.7.7.48, 2.7.7.52, 2.7.7.6
   diphosphate(3-) + A 3'-phosphopolynucleotide ⇌ UTP (3-) + A 3'-phosphopolynucleotide  (intracellular)
   Genes: CPE1747 or CPE2376 or CPE2412 or CPE2413
   KEGG R00443

45. polyribonucleotide:phosphate uridylyltransferase, EC 2.7.7.8
   UDP + A 3'-phosphopolynucleotide ⇌ A 3'-phosphopolynucleotide + phosphate  (intracellular)
   Genes: CPE1680
   KEGG R00438

46. CTP:RNA cytidylyltransferase (DNA-directed), EC 2.7.7.48, 2.7.7.6
   A 3'-phosphopolynucleotide + CTP(3-) ⇌ diphosphate(3-) + A 3'-phosphopolynucleotide  (intracellular)
   Genes: CPE1747 or CPE2376 or CPE2412 or CPE2413
   KEGG R00442

47. polyribonucleotide:phosphate cytidylyltransferase, EC 2.7.7.8
   CDP + A 3'-phosphopolynucleotide ⇌ A 3'-phosphopolynucleotide + phosphate  (intracellular)
   Genes: CPE1680
   KEGG R00440

48. dUTP nucleotidohydrolase, EC 3.6.1.19, 3.6.1.23
   H2O + dUTP(3-) ⇌ H(+) + diphosphate(3-) + dUMP  (intracellular)
   Genes: CPE0678 or CPE1471 or CPE2253
   KEGG R02100

49. ATP:deoxyuridine 5'-phosphotransferase, EC 2.7.1.21, 2.7.1.76
   H(+) + dUMP + ADP ⇌ ATP + 2'-deoxyuridine  (intracellular)
   Genes: CPE2204
   KEGG R02099

50. Deoxycytidine aminohydrolase, EC 3.5.4.14, 3.5.4.5
   H(+) + H2O + 2'-deoxycytidine ⇌ NH4(+) + 2'-deoxyuridine  (intracellular)
   Genes: CPE2016
   KEGG R02485

51. 5-Methylcytosine aminohydrolase, EC 3.5.4.1
   H(+) + H2O + 5-methylcytosine ⇌ NH4(+) + thymine  (intracellular)
   Genes: CPE0756
   KEGG R01411

52. Uridine triphosphate pyrophosphohydrolase, EC 3.1.3.31, 3.1.4.1, 3.6.1.19, 3.6.1.23, 3.6.1.8, 3.6.1.9
   H(+) + diphosphate(3-) + UMP(2-) ⇌ UTP (3-) + H2O  (intracellular)
   Genes: CPE2253
   KEGG R00662

53. ATP:UDP phosphotransferase, EC 2.7.4.6
   H(+) + UDP + ATP ⇌ UTP (3-) + ADP  (intracellular)
   Genes: CPE1972
   KEGG R00156

54. UTP:L-glutamine amido-ligase (ADP-forming), EC 6.3.4.2
   2 H(+) + CTP(3-) + ADP + L-glutamate + phosphate ⇌ UTP (3-) + H2O + ATP + L-glutamine zwitterion  (intracellular)
   Genes: CPE2208
   KEGG R00573

55. hydrogen-carbonate:L-glutamine amido-ligase (ADP-forming, carbamate-phosphorylating), EC 6.3.5.5
   H2O + 2 ATP + L-glutamine zwitterion + bicarbonate ⇌ 2 H(+) + carbamoyl phosphate(2-) + 2 ADP + L-glutamate + phosphate  (intracellular)
   Genes: CPE2572 or CPE2573
   KEGG R00575

56. carbamoyl-phosphate:L-aspartate carbamoyltransferase, EC 2.1.3.2
   H(+) + N-carbamoyl-L-aspartate(2-) + phosphate ⇌ carbamoyl phosphate(2-) + L-aspartate(1-)  (intracellular)
   Genes: CPE1183
   KEGG R01397

57. ATP:dUDP phosphotransferase, EC 2.7.4.6
   H(+) + ATP + dUDP ⇌ dUTP(3-) + ADP  (intracellular)
   Genes: CPE1972
   KEGG R02331

58. (S)-dihydroorotate:fumarate oxidoreductase, EC 1.3.98.1
   orotate + succinate(2-) ⇌ (S)-dihydroorotate + fumarate(2-)  (intracellular)
   Genes: CPE1178
   KEGG R01867

59. (S)-dihydroorotate amidohydrolase, EC 3.5.2.3
   H2O + (S)-dihydroorotate ⇌ H(+) + N-carbamoyl-L-aspartate(2-)  (intracellular)
   Genes: CPE1181
   KEGG R01993

60. (S)-dihydroorotate:quinone oxidoreductase, EC 1.3.5.2
   orotate + a quinol ⇌ a quinone + (S)-dihydroorotate  (intracellular)
   Genes: CPE1178
   KEGG R01868

61. (S)-dihydroorotate:NAD+ oxidoreductase, EC 1.3.1.14, 1.3.3.2, 1.3.99.11
   H(+) + NADH(2-) + orotate ⇌ (S)-dihydroorotate + NAD(+)  (intracellular)
   Genes: CPE1178
   KEGG R01869

62. ATP:CDP phosphotransferase, EC 2.7.4.3, 2.7.4.6
   H(+) + CDP + ATP ⇌ CTP(3-) + ADP  (intracellular)
   Genes: CPE1972
   KEGG R00570

63. ATP:CMP phosphotransferase, EC 2.7.4.14, 2.7.4.25, 2.7.4.3
   CDP + ADP ⇌ ATP + CMP  (intracellular)
   Genes: CPE1084
   KEGG R00512

64. ATP:pseudouridine 5'-phosphotransferase, EC 2.7.1.83
   H(+) + pseudouridine 5'-phosphate(2-) + ADP ⇌ ATP + pseudouridine  (intracellular)
   Genes: CPE1482
   KEGG R03315

65. 2',3'-Cyclic UMP 3'-nucleotidohydrolase, EC 3.1.4.16
   H2O + 2',3'-cyclic UMP ⇌ H(+) + 3'-UMP  (intracellular)
   Genes: CPE2162
   KEGG R03538

66. 2',3'-Cyclic CMP 3'-nucleotidohydrolase, EC 3.1.4.16
   H2O + 2',3'-cyclic CMP ⇌ H(+) + 3'-CMP  (intracellular)
   Genes: CPE2162
   KEGG R03929